purine ribonucleosides degradation in an organism or community that the file does not name
Subsystem of SRR22360827_bin.14 (ParkinsonLab/Chicken_microbiome), a genome-scale metabolic model of an organism or community that the file does not name. It holds 7 reactions and 3 genes.
The model file names no subsystems; reactions are grouped by the subsystem or pathway that their identifiers have in BiGG, VMH, KEGG or MetaCyc, so a group may be only a fragment of its pathway.

reaction | equation | compartment | EC | gene rule | PMID
rxn00778_c0: D-Ribose 1,5-phosphomutase | Ribose 1-phosphate ⇌ ribose-5-phosphate | cytosol | 5.4.2.2, 2.7.5.1 | k141_68659_3118_1790 | -
rxn01137_c0: Adenosine aminohydrolase | H+ + H2O + Adenosine → NH3 + Inosine | cytosol | 3.5.4.4 | k141_82640_2833_1856 | -
rxn01446_c0: Deoxyguanosine:orthophosphate ribosyltransferase | Phosphate + Deoxyguanosine ⇌ deoxyribose-1-phosphate + Guanine | cytosol | 2.4.2.2, 2.4.2.4 | k141_69764_2826_3998 | -
rxn01799_c0: deoxyuridine:orthophosphate 2-deoxy-D-ribosyltransferase | Phosphate + Deoxyuridine ⇌ deoxyribose-1-phosphate + Uracil | cytosol | 2.4.2.2, 2.4.2.4 | k141_69764_2826_3998 | -
rxn01985_c0: Deoxyinosine:orthophosphate ribosyltransferase | Phosphate + Deoxyinosine ⇌ deoxyribose-1-phosphate + HYXN | cytosol | 2.4.2.2, 2.4.2.4 | k141_69764_2826_3998 | -
rxn01858_c0: Deoxyadenosine aminohydrolase | H+ + H2O + Deoxyadenosine → NH3 + Deoxyinosine | cytosol | 3.5.4.4 | k141_82640_2833_1856 | -
rxn15115_c0: D-Ribose 1,5-phosphomutase | Ribose 1-phosphate ⇌ alpha-D-Ribose 5-phosphate | cytosol | 5.4.2.2, 2.7.5.1 | k141_68659_3118_1790 | -

Genes: k141_68659_3118_1790, k141_82640_2833_1856, k141_69764_2826_3998